A KEGG organism pathway
Organism: Bacillus subtilis subsp. subtilis BAB-1 (Prokaryotes > Bacteria > Bacilli > Bacillus)
The steps and any description are KEGG's general ones. This genome's genes are matched to them by orthology.

Genes:
  I653_00275: transcription-repair coupling factor [K03723; EC 5.6.2.4]
  uvrA (I653_17110): excinuclease ABC subunit A [K03701]
  I653_17115: excinuclease ABC subunit B [K03702]
  uvrC (I653_13595): excinuclease ABC subunit C [K03703]
  I653_19745: ATP-dependent DNA helicase [K03657; EC 5.6.2.4]
  I653_03300: ATP-dependent DNA helicase [K03657; EC 5.6.2.4]
  I653_06010: hypothetical protein [K03657; EC 5.6.2.4]
  I653_16195: DNA 3'-5' helicase IV [K03657; EC 5.6.2.4]
  I653_13895: DNA polymerase I [K02335; EC 2.7.7.7]
  ligA (I653_03305): NAD-dependent DNA ligase LigA [K01972; EC 6.5.1.2]

This pathway is Nucleotide excision repair - Bacillus subtilis subsp. subtilis BAB-1.
KEGG pathway bsy03420
Class: Genetic Information Processing > Replication and repair

Nucleotide excision repair (NER) is a mechanism to recognize and repair bulky DNA damage caused by compounds, environmental carcinogens, and exposure to UV-light. In humans hereditary defects in the NER pathway are linked to at least three diseases: xeroderma pigmentosum (XP), Cockayne syndrome (CS), and trichothiodystrophy (TTD). The repair of damaged DNA involves at least 30 polypeptides within two different sub-pathways of NER known as transcription-coupled repair (TCR-NER) and global genome repair (GGR-NER). TCR refers to the expedited repair of lesions located in the actively transcribed strand of genes by RNA polymerase II (RNAP II). In GGR-NER the first step of damage recognition involves XPC-hHR23B complex together with XPE complex (in prokaryotes, uvrAB complex). The following steps of GGR-NER and TCR-NER are similar.
